Pathway: DNA replication - Acinetobacter baumannii AB031
KEGG pathway abaa03030
Organism: Acinetobacter baumannii AB031 (Prokaryotes > Bacteria > other Gammaproteobacteria > Acinetobacter)
Projected from a reference pathway through KEGG orthologs, so not all of it need apply to this organism.
Class: Genetic Information Processing > Replication and repair

A complex network of interacting proteins and enzymes is required for DNA replication. Generally, DNA replication follows a multistep enzymatic pathway. At the DNA replication fork, a DNA helicase (DnaB or MCM complex) precedes the DNA synthetic machinery and unwinds the duplex parental DNA in cooperation with the SSB or RPA. On the leading strand, replication occurs continuously in a 5 to 3 direction, whereas on the lagging strand, DNA replication occurs discontinuously by synthesis and joining of short Okazaki fragments. In prokaryotes, the leading strand replication apparatus consists of a DNA polymerase (pol III core), a sliding clamp (beta), and a clamp loader (gamma delta complex). The DNA primase (DnaG) is needed to form RNA primers. Normally, during replication of the lagging-strand DNA template, an RNA primer is removed either by an RNase H or by the 5 to 3 exonuclease activity of DNA pol I, and the DNA ligase joins the Okazaki fragments. In eukaryotes, three DNA polymerases (alpha, delta, and epsilon) have been identified. DNA primase forms a permanent complex with DNA polymerase alpha. PCNA and RFC function as a clamp and a clamp loader. FEN 1 and RNase H1 remove the RNA from the Okazaki fragments and DNA ligase I joins the DNA.

Genes
IX88_07310: DNA polymerase III subunit epsilon [K14159; EC 3.1.26.4, 2.7.7.7]
IX88_09275: DNA polymerase III subunit alpha [K02337; EC 2.7.7.7]
IX88_12770: DNA polymerase III subunits gamma and tau [K02343; EC 2.7.7.7]
IX88_09810: DNA polymerase III subunit delta' [K02341; EC 2.7.7.7]
IX88_04890: DNA polymerase III subunit delta [K02340; EC 2.7.7.7]
IX88_03370: DNA polymerase III subunit chi [K02339; EC 2.7.7.7]
IX88_02195: DNA polymerase III subunit beta [K02338; EC 2.7.7.7]
IX88_13420: DNA helicase [K02314; EC 5.6.2.3]
IX88_14180: DNA helicase [K02314; EC 5.6.2.3]
IX88_06180: DNA primase [K02316; EC 2.7.7.101]
IX88_01215: recombinase RecB [K03111]
IX88_07940: ribonuclease HII [K03470; EC 3.1.26.4]
IX88_05265: DNA polymerase I [K02335; EC 2.7.7.7]
ligA (IX88_05990): NAD-dependent DNA ligase LigA [K01972; EC 6.5.1.2]
